Purine catabolism in Streptococcus equi subsp zooepidemicus MGCS10565
Subsystem of AGORA2 Streptococcus equi subsp zooepidemicus MGCS10565, a genome-scale metabolic model of Streptococcus equi subsp zooepidemicus MGCS10565, version 2.01. It holds 10 reactions and 8 genes.

1. 5aizc decarboxylase, EC 4.1.1.21
   5-amino-1-(5-phospho-D-ribosyl)imidazole-4-carboxylate + H+ → 5-amino-1-(5-phospho-D-ribosyl)imidazole + CO2  (cytosol)
   Genes: (SEZ_RS00260 and SEZ_RS00265) or SEZ_RS00265 or SEZ_RS00260
   MetaNetX MNXR81638

2. Adenosine Deaminase, EC 3.5.4.4
   Adenosine + H2O + H+ → Inosine + Ammonium  (cytosol)
   Genes: SEZ_RS03730
   Rhea 24411; KEGG R01560; MetaNetX MNXR95432

3. Purine-Nucleoside Phosphorylase (Inosine), EC 2.4.2.1, 2.4.2.15
   Inosine + phosphate ⇌ Hypoxanthine + alpha-D-Ribose 1-phosphate  (cytosol)
   Genes: SEZ_RS05705
   Rhea 27649; KEGG R01863; MetaNetX MNXR103347

4. Purine-Nucleoside Phosphorylase (Deoxyinosine), EC 2.4.2.1, 2.4.2.4
   Deoxyinosine + phosphate ⇌ 2-Deoxy-D-ribose 1-phosphate + Hypoxanthine  (cytosol)
   Genes: SEZ_RS05705
   Rhea 27753; KEGG R02748; MetaNetX MNXR103348

5. Purine-Nucleoside Phosphorylase (Deoxyadenosine), EC 2.4.2.1
   2-deoxyadenosine + phosphate ⇌ 2-Deoxy-D-ribose 1-phosphate + Adenine  (cytosol)
   Genes: SEZ_RS05705
   Rhea 27745; KEGG R02557; MetaNetX MNXR103344

6. Purine-Nucleoside Phosphorylase (Deoxyguanosine), EC 2.4.2.1, 2.4.2.4
   Deoxyguanosine + phosphate ⇌ 2-Deoxy-D-ribose 1-phosphate + Guanine  (cytosol)
   Genes: SEZ_RS05705
   Rhea 27741; KEGG R01969; MetaNetX MNXR103346

7. Purine-Nucleoside Phosphorylase (Guanosine), EC 2.4.2.1, 2.4.2.15
   Guanosine + phosphate ⇌ Guanine + alpha-D-Ribose 1-phosphate  (cytosol)
   Genes: SEZ_RS05705
   Rhea 13236; KEGG R02147; MetaNetX MNXR103345

8. 5-Nucleotidase (IMP), EC 3.1.3.5, 3.1.3.99
   H2O + IMP → Inosine + phosphate  (cytosol)
   Genes: SEZ_RS05335
   Rhea 27721; KEGG R01126; MetaNetX MNXR102030

9. xanthine phosphoribosyltransferase, EC 2.4.2.22, 2.4.2.8
   5-Phospho-alpha-D-ribose 1-diphosphate + Xanthine → Diphosphate + Xanthosine 5-phosphate  (cytosol)
   Genes: 552526.8.1062.peg
   KEGG R02142; MetaNetX MNXR105243

10. Xanthine phosphoribosyltransferase, reversible, EC 2.4.2.22, 2.4.2.8
   Diphosphate + Xanthosine 5-phosphate ⇌ 5-Phospho-alpha-D-ribose 1-diphosphate + Xanthine  (cytosol)
   Genes: SEZ_RS00065 or SEZ_RS05080
   MetaNetX MNXR70076

Genes: SEZ_RS00260, SEZ_RS00265, SEZ_RS03730, SEZ_RS05335, SEZ_RS05705, 552526.8.1062.peg, SEZ_RS00065, SEZ_RS05080